NT5032 (franciscozorrilla/melanie_screen_GEMs): Murein Biosynthesis
Organism: an organism or community that the file does not name
9 reactions and 3 genes.
The model file names no subsystems; reactions are grouped by the subsystem or pathway that their identifiers have in BiGG, VMH, KEGG or MetaCyc, so a group may be only a fragment of its pathway.

1. Murein D,D-carboxypeptidase (murein5p3p) (periplasm), EC 3.4.16.4
   H2O + Two linked disacharide pentapeptide and tripeptide murein units (uncrosslinked, middle of chain) → D-Alanine + Two linked disacharide tetrapeptide and tripeptide murein units (uncrosslinked, middle of chain)  (periplasm)
   Genes: NZ_CP075979_1_1981

2. Murein L,D-carboxypeptidase (murein4p3p) (periplasm), EC 3.4.17.13
   H2O + Two linked disacharide tetrapeptide and tripeptide murein units (uncrosslinked, middle of chain) → D-Alanine + Two linked disacharide tripeptide murein units (uncrosslinked, middle of chain)  (periplasm)

3. Murein polymerizing transglycosylase
   2 Undecaprenyl-diphospho-N-acetylmuramoyl-(N-acetylglucosamine)-L-ala-D-glu-meso-2,6-diaminopimeloyl-D-ala-D-ala [cytosol] → 2 H+ [cytosol] + 2 Undecaprenyl diphosphate [cytosol] + Two linked disacharide pentapeptide murein units (uncrosslinked, middle of chain) [periplasm]
   Genes: NZ_CP075979_1_571

4. Murein crosslinking transpeptidase 1A:(A2pm->D-ala) (periplasm)
   Two linked disacharide pentapeptide murein units (uncrosslinked, middle of chain) → D-Alanine + Two disacharide linked murein units, pentapeptide crosslinked tetrapeptide (A2pm->D-ala) (middle of chain)  (periplasm)
   Genes: NZ_CP075979_1_370

5. Murein D,D-carboxypeptidase (murein5px4p) (periplasm), EC 3.4.16.4
   H2O + Two disacharide linked murein units, pentapeptide crosslinked tetrapeptide (A2pm->D-ala) (middle of chain) → D-Alanine + Two disacharide linked murein units, tetrapeptide corsslinked tetrapeptide (A2pm->D-ala) (middle of chain)  (periplasm)
   Genes: NZ_CP075979_1_1981

6. Murein crosslinking transpeptidase 1B:(A2pm->A2pm) (periplasm)
   Two linked disacharide pentapeptide murein units (uncrosslinked, middle of chain) → D-Alanyl-D-alanine + Two disacharide linked murein units, pentapeptide corsslinked tripeptide (A2pm->A2pm) (middle of chain)  (periplasm)
   Genes: NZ_CP075979_1_370

7. Murein D,D-carboxypeptidase (murein5p5p) (periplasm), EC 3.4.16.4
   H2O + Two linked disacharide pentapeptide murein units (uncrosslinked, middle of chain) → D-Alanine + Two linked disacharide pentapeptide and tetrapeptide murein units (uncrosslinked, middle of chain)  (periplasm)
   Genes: NZ_CP075979_1_1981

8. Murein D,D-carboxypeptidase (murein5p4p) (periplasm), EC 3.4.16.4
   H2O + Two linked disacharide pentapeptide and tetrapeptide murein units (uncrosslinked, middle of chain) → D-Alanine + Two linked disacharide tetrapeptide murein units (uncrosslinked, middle of chain)  (periplasm)
   Genes: NZ_CP075979_1_1981

9. Murein L,D-carboxypeptidase (murein4p4p) (periplasm), EC 3.4.17.13
   H2O + Two linked disacharide tetrapeptide murein units (uncrosslinked, middle of chain) → D-Alanine + Two linked disacharide tetrapeptide and tripeptide murein units (uncrosslinked, middle of chain)  (periplasm)

Genes: NZ_CP075979_1_370, NZ_CP075979_1_1981, NZ_CP075979_1_571